output_orthofinder_from_HS (PaulineGHG/aucomana): L-rhamnose degradation I
Organism: an organism or community that the file does not name
4 reactions and 4 genes.

1. rhamnulokinase (RHAMNULOKIN-RXN)
   L-rhamnulofuranose + ATP => H+ + L-rhamnulose 1-phosphate + ADP  (cytosol)
   Genes: SF3981

2. rhamnulose-1-phosphate aldolase (RHAMNULPALDOL-RXN)
   L-rhamnulose 1-phosphate <=> (S)-lactaldehyde + glycerone phosphate  (cytosol)
   Genes: SF3979

3. L-rhamnose 1-epimerase (RXN0-5306)
   α-L-rhamnopyranose => β-L-rhamnopyranose  (cytosol)
   Genes: SF3978

4. L-rhamnose isomerase (RHAMNISOM-RXN)
   β-L-rhamnopyranose <=> keto-L-rhamnulose  (cytosol)
   Genes: SF3980

Genes: SF3980, SF3981, SF3979, SF3978